A KEGG organism pathway
Organism: Pseudomonas sp. SXM-1 (Prokaryotes > Bacteria > other Gammaproteobacteria > Pseudomonas)
Projected from a reference pathway through KEGG orthologs, so not all of it need apply to this organism.
Only part of this genome's gene assignments is listed here.

Genes
- pnp (DCC84_04135): polyribonucleotide nucleotidyltransferase [K00962; EC 2.7.7.8]
- ruvC (DCC84_26950): crossover junction endodeoxyribonuclease RuvC [K01159; EC 3.1.21.10]
- dnaB (DCC84_02825): replicative DNA helicase [K02314; EC 5.6.2.3]
- dnaB (DCC84_11485): replicative DNA helicase [K02314; EC 5.6.2.3]
- DCC84_30975: DNA primase [K02316; EC 2.7.7.101]
- polA (DCC84_00410): DNA polymerase I [K02335; EC 2.7.7.7]
- dnaE (DCC84_06315): DNA polymerase III subunit alpha [K02337; EC 2.7.7.7]
- dnaN (DCC84_00015): DNA polymerase III subunit beta [K02338; EC 2.7.7.7]
- DCC84_30435: single-stranded DNA-binding protein [K03111]
- DCC84_21000: chromosome segregation protein SMC [K03546]
- sbcD (DCC84_20995): DNA repair protein SbcD/Mre11 [K03547]
- ruvB (DCC84_26940): holliday junction DNA helicase RuvB [K03551; EC 5.6.2.4]
- recA (DCC84_27485): recombination protein RecA [K03553]
- recX (DCC84_27480): regulatory protein [K03565]
- recD (DCC84_03610): exodeoxyribonuclease V alpha subunit [K03581; EC 3.1.11.5]
- recB (DCC84_03605): exodeoxyribonuclease V beta subunit [K03582; EC 3.1.11.5]
- recC (DCC84_03600): exodeoxyribonuclease V gamma subunit [K03583; EC 3.1.11.5]
- recO (DCC84_05175): DNA repair protein RecO (recombination protein O) [K03584]
- recF (DCC84_00020): DNA replication and repair protein RecF [K03629]
- recN (DCC84_04015): DNA repair protein RecN (Recombination protein N) [K03631]
- uvrD (DCC84_33530): ATP-dependent DNA helicase UvrD/PcrA/SRS2 [K03657; EC 5.6.2.4]
- recJ (DCC84_05885): single-stranded-DNA-specific exonuclease [K07462; EC 3.1.-.-]

The pathway described above: Homologous recombination - Pseudomonas sp. SXM-1
KEGG pathway pssx03440
Class: Genetic Information Processing > Replication and repair
